One subsystem of 55507.0 (lanl/friendlyNets), a genome-scale metabolic model of Schwartzia succinivorans: 109 reactions and 77 genes.
The model file names no subsystems; reactions are grouped by the subsystem or pathway that their identifiers have in BiGG, VMH, KEGG or MetaCyc, so a group may be only a fragment of its pathway.

1. Transport of dicarboxylates, extracellular, EC 2.A.56.-.-
   H+ [extracellular space] + Fumarate [extracellular space] ⇌ Fumarate [cytosol] + H+ [cytosol]
   Genes: MBE6093875.1

2. Transport of succinate, extracellular, EC 2.A.56.-.-
   Succinate [extracellular space] + H+ [extracellular space] ⇌ Succinate [cytosol] + H+ [cytosol]
   Genes: MBE6093875.1

3. L-methionine R-oxide transport via ABC system
   L-methionine R-oxide [extracellular space] + H2O [cytosol] + ATP [cytosol] → L-methionine R-oxide [cytosol] + ADP [cytosol] + Phosphate [cytosol] + H+ [cytosol]
   Genes: (MBE6094147.1 or MBE6094955.1) and (MBE6094957.1 or MBE6094149.1)

4. Lead (Pb+2) ABC transporter
   Pb [cytosol] + H2O [cytosol] + ATP [cytosol] → Pb [extracellular space] + ADP [cytosol] + Phosphate [cytosol] + H+ [cytosol]
   Genes: MBE6094297.1 or MBE6094283.1 or MBE6095050.1 or MBE6095383.1

5. oligopeptide-transporting ATPase, EC 3.6.3.23, 3.A.1.5.-
   L-alanylglycine [extracellular space] + H2O [cytosol] + ATP [cytosol] → L-alanylglycine [cytosol] + ADP [cytosol] + Phosphate [cytosol] + H+ [cytosol]
   Genes: MBE6095055.1 or MBE6094204.1 or MBE6095051.1

6. Dipeptide transport via ABC system (ala-thr), EC 3.A.1.5.-
   ala-L-Thr-L [extracellular space] + H2O [cytosol] + ATP [cytosol] → ala-L-Thr-L [cytosol] + ADP [cytosol] + Phosphate [cytosol] + H+ [cytosol]
   Genes: MBE6095055.1 or MBE6094204.1 or MBE6095051.1

7. phosphate ABC transporter permease protein
   PPi [cytosol] + H+ [cytosol] → PPi [extracellular space] + H+ [extracellular space]
   Genes: MBE6094683.1

8. Dipeptide transport via ABC system (ala-glu), EC 3.A.1.5.-
   ala-L-glu-L [extracellular space] + H2O [cytosol] + ATP [cytosol] → ala-L-glu-L [cytosol] + ADP [cytosol] + Phosphate [cytosol] + H+ [cytosol]
   Genes: MBE6095055.1 or MBE6094204.1 or MBE6095051.1

9. salicin transport via PEP:Pyr PTS
   Salicin [extracellular space] + Phosphoenolpyruvate [cytosol] ⇌ Salicin-6P [cytosol] + Pyruvate [cytosol]
   Genes: MBE6095418.1

10. D-glucosamine transport via PEP:Pyr PTS
   GLUM [extracellular space] + Phosphoenolpyruvate [cytosol] ⇌ D-Glucosamine phosphate [cytosol] + Pyruvate [cytosol]
   Genes: MBE6095418.1

11. D-fructose transport via PEP:Pyr PTS
   D-Fructose [extracellular space] + Phosphoenolpyruvate [cytosol] ⇌ D-fructose-1-phosphate [cytosol] + Pyruvate [cytosol]
   Genes: MBE6095418.1

12. mannitol transport via PEP:Pyr PTS
   D-Mannitol [extracellular space] + Phosphoenolpyruvate [cytosol] ⇌ D-mannitol-1-phosphate [cytosol] + Pyruvate [cytosol]
   Genes: MBE6095418.1

13. maltose transport via PEP:Pyr PTS
   Maltose [extracellular space] + Phosphoenolpyruvate [cytosol] ⇌ maltose-6-phosphate [cytosol] + Pyruvate [cytosol]
   Genes: MBE6095418.1

14. sucrose transport via PEP:Pyr PTS
   Sucrose [extracellular space] + Phosphoenolpyruvate [cytosol] ⇌ 6-Phosphosucrose [cytosol] + Pyruvate [cytosol]
   Genes: MBE6095418.1

15. Galactitol transport via PEP:Pyr PTS
   Dulcose [extracellular space] + Phosphoenolpyruvate [cytosol] ⇌ Galactitol 1-phosphate [cytosol] + Pyruvate [cytosol]
   Genes: MBE6095418.1

16. N-Acetyl-D-glucosamine transport via PEP:Pyr PTS
   N-Acetyl-D-glucosamine [extracellular space] + Phosphoenolpyruvate [cytosol] ⇌ Pyruvate [cytosol] + N-Acetyl-D-glucosamine 6-phosphate [cytosol]
   Genes: MBE6095418.1

17. arbutin transport via PEP:Pyr PTS
   Ursin [extracellular space] + Phosphoenolpyruvate [cytosol] ⇌ Arbutin-6P [cytosol] + Pyruvate [cytosol]
   Genes: MBE6095418.1

18. D-sorbitol transport via PEP:Pyr PTS (periplasm)
   Sorbitol [extracellular space] + Phosphoenolpyruvate [cytosol] ⇌ Sorbitol 6-phosphate [cytosol] + Pyruvate [cytosol]
   Genes: MBE6095418.1

19. D-mannose transport via PEP:Pyr PTS
   D-Mannose [extracellular space] + Phosphoenolpyruvate [cytosol] ⇌ Pyruvate [cytosol] + D-mannose-6-phosphate [cytosol]
   Genes: MBE6095418.1

20. D-glucose transport via PEP:Pyr PTS
   D-Glucose [extracellular space] + Phosphoenolpyruvate [cytosol] ⇌ D-glucose-6-phosphate [cytosol] + Pyruvate [cytosol]
   Genes: MBE6095418.1

21. trehalose transport via PEP:Pyr PTS
   TRHL [extracellular space] + Phosphoenolpyruvate [cytosol] ⇌ Trehalose 6-phosphate [cytosol] + Pyruvate [cytosol]
   Genes: MBE6095418.1

22. N-acetylmuramate transport via PEP:Pyr PTS (periplasm)
   N-Acetylmuramate [extracellular space] + Phosphoenolpyruvate [cytosol] ⇌ Pyruvate [cytosol] + MurNAc 6-phosphate [cytosol]
   Genes: MBE6093927.1 or MBE6093927.1

23. Na+/Proline-L symporter
   L-Proline [extracellular space] + Na+ [extracellular space] ⇌ L-Proline [cytosol] + Na+ [cytosol]
   Genes: MBE6095760.1

24. Cadmium-translocating P-type ATPase, EC 3.6.3.3, 3.6.3.46, 3.A.3.-.-
   Cd2+ [cytosol] + H2O [cytosol] + ATP [cytosol] → Cd2+ [extracellular space] + ADP [cytosol] + Phosphate [cytosol] + H+ [cytosol]
   Genes: MBE6094297.1 or MBE6094283.1 or MBE6095050.1 or MBE6095383.1

25. cadminum transport out via antiport
   H+ [extracellular space] + K+ [extracellular space] + Cd2+ [cytosol] ⇌ H+ [cytosol] + K+ [cytosol] + Cd2+ [extracellular space]
   Genes: MBE6094800.1

26. Cob(1)alamin transport via ABC system (periplasm), EC 3.6.3.33
   Cbl [extracellular space] + H2O [cytosol] + ATP [cytosol] → Cbl [cytosol] + ADP [cytosol] + Phosphate [cytosol] + H+ [cytosol]
   Genes: MBE6094314.1

27. Na+/glutamate symport
   L-Glutamate [extracellular space] + Na+ [extracellular space] ⇌ L-Glutamate [cytosol] + Na+ [cytosol]
   Genes: MBE6095660.1 or MBE6093848.1 or MBE6095415.1

28. GLUt2
   L-Glutamate [extracellular space] + H+ [extracellular space] ⇌ L-Glutamate [cytosol] + H+ [cytosol]
   Genes: MBE6095660.1 or MBE6093848.1 or MBE6095415.1

29. calcium transport in/out via proton antiporter, EC 2.A.19.-.-
   Ca2+ [cytosol] + H+ [extracellular space] ⇌ Ca2+ [extracellular space] + H+ [cytosol]
   Genes: MBE6095170.1

30. nonpolar-amino-acid-transporting ATPase, EC 3.6.3.22
   L-Leucine [extracellular space] + H2O [cytosol] + ATP [cytosol] → L-Leucine [cytosol] + ADP [cytosol] + Phosphate [cytosol] + H+ [cytosol]
   Genes: MBE6094154.1 or MBE6094151.1 or MBE6094153.1 or MBE6094152.1 or MBE6094155.1

31. chromate transport out via proton antiport, EC 2.A.51.-.-
   chromate [cytosol] + H+ [extracellular space] ⇌ chromate [extracellular space] + H+ [cytosol]
   Genes: MBE6094114.1 or MBE6094115.1

32. oligopeptide-transporting ATPase, EC 3.6.3.23, 3.A.1.5.-
   Cys-Gly [extracellular space] + H2O [cytosol] + ATP [cytosol] → Cys-Gly [cytosol] + ADP [cytosol] + Phosphate [cytosol] + H+ [cytosol]
   Genes: MBE6095054.1 or MBE6095156.1 or MBE6095055.1 or MBE6094204.1 or MBE6095157.1 or MBE6095053.1 or MBE6095051.1

33. Ammonia transport via diffusion
   NH3 [extracellular space] ⇌ NH3 [cytosol]
   Genes: MBE6094097.1

34. potassium irreversible transport via proton symporter, EC 2.A.37.-.-
   K+ [extracellular space] + H+ [extracellular space] ⇌ K+ [cytosol] + H+ [cytosol]
   Genes: MBE6095859.1 or MBE6095981.1 or MBE6095857.1 or MBE6095856.1

35. oligopeptide-transporting ATPase, EC 3.6.3.23, 3.A.1.5.-
   Gly-Met [extracellular space] + H2O [cytosol] + ATP [cytosol] → Gly-Met [cytosol] + ADP [cytosol] + Phosphate [cytosol] + H+ [cytosol]
   Genes: MBE6095055.1 or MBE6094204.1 or MBE6095051.1

36. nonpolar-amino-acid-transporting ATPase, EC 3.6.3.22
   L-Methionine [extracellular space] + H2O [cytosol] + ATP [cytosol] → L-Methionine [cytosol] + ADP [cytosol] + Phosphate [cytosol] + H+ [cytosol]
   Genes: ((MBE6094147.1 or MBE6094955.1) and (MBE6094957.1 or MBE6094149.1)) or MBE6094148.1 or MBE6094954.1 or MBE6095159.1

37. cytochrome oxidase bo3 (ubiquinol-8: 2.5 protons)
   0.5 O2 [cytosol] + 2.5 H+ [cytosol] + Ubiquinol-8 [cytosol] → H2O [cytosol] + 2.5 H+ [extracellular space] + Ubiquinone-8 [cytosol]
   Genes: MBE6094995.1 or MBE6094742.1

38. oligopeptide-transporting ATPase, EC 3.6.3.23, 3.A.1.5.-
   ala-L-asp-L [extracellular space] + H2O [cytosol] + ATP [cytosol] → ala-L-asp-L [cytosol] + ADP [cytosol] + Phosphate [cytosol] + H+ [cytosol]
   Genes: MBE6095055.1 or MBE6094204.1 or MBE6095051.1

39. Gly-Phe ABC transporters, EC 3.A.1.5.-
   Gly-Phe [extracellular space] + H2O [cytosol] + ATP [cytosol] → ADP [cytosol] + Phosphate [cytosol] + H+ [cytosol] + Gly-Phe [cytosol]
   Genes: MBE6095055.1 or MBE6094204.1 or MBE6095051.1

40. spermidine transport via ABC system, EC 3.6.3.31
   Spermidine [extracellular space] + H2O [cytosol] + ATP [cytosol] → Spermidine [cytosol] + ADP [cytosol] + Phosphate [cytosol] + H+ [cytosol]
   Genes: MBE6094452.1 or MBE6094453.1 or MBE6094454.1 or MBE6094451.1 or MBE6095535.1

41. Pantothenate sodium symporter (periplasm)
   PAN [extracellular space] + Na+ [extracellular space] ⇌ PAN [cytosol] + Na+ [cytosol]
   Genes: MBE6094095.1

42. D-methionine transport via ABC system, EC 7.4.2.j
   D-Methionine [extracellular space] + H2O [cytosol] + ATP [cytosol] → D-Methionine [cytosol] + ADP [cytosol] + Phosphate [cytosol] + H+ [cytosol]
   Genes: (MBE6094147.1 or MBE6094955.1) and (MBE6094957.1 or MBE6094149.1)

43. Aspartate-H+ symport
   L-Aspartate [extracellular space] + H+ [extracellular space] ⇌ L-Aspartate [cytosol] + H+ [cytosol]
   Genes: MBE6095660.1 or MBE6093848.1 or MBE6095415.1

44. Gly-Cys ABC transporters, EC 3.A.1.5.-
   Gly-Cys [extracellular space] + H2O [cytosol] + ATP [cytosol] → ADP [cytosol] + Phosphate [cytosol] + H+ [cytosol] + Gly-Cys [cytosol]
   Genes: MBE6095052.1 or MBE6095055.1 or MBE6094204.1 or MBE6095051.1

45. putrescine transport via ABC system, EC 3.6.3.31
   Putrescine [extracellular space] + H2O [cytosol] + ATP [cytosol] → ADP [cytosol] + Phosphate [cytosol] + H+ [cytosol] + Putrescine [cytosol]
   Genes: MBE6094452.1 or MBE6094453.1 or MBE6094454.1 or MBE6094451.1 or MBE6095535.1

46. NADH dehydrogenase (ubiquinone-8 & 3.5 protons), EC 1.6.5.3
   NADH [cytosol] + 4.5 H+ [cytosol] + Ubiquinone-8 [cytosol] ⇌ NAD [cytosol] + 3.5 H+ [extracellular space] + Ubiquinol-8 [cytosol]
   Genes: MBE6094645.1 and MBE6094652.1 and MBE6094643.1 and MBE6094647.1 and MBE6094646.1 and MBE6095872.1 and MBE6094644.1 and MBE6094649.1 and MBE6094650.1 and MBE6094653.1 and MBE6094648.1 and (MBE6094651.1 or MBE6094867.1)

47. oligopeptide-transporting ATPase, EC 3.6.3.23, 3.A.1.5.-
   Gly-Gln [extracellular space] + H2O [cytosol] + ATP [cytosol] → ADP [cytosol] + Phosphate [cytosol] + H+ [cytosol] + Gly-Gln [cytosol]
   Genes: MBE6095055.1 or MBE6094204.1 or MBE6095051.1

48. Na+/malate symporter
   L-Malate [extracellular space] + Na+ [extracellular space] ⇌ L-Malate [cytosol] + Na+ [cytosol]
   Genes: MBE6095828.1

49. Maltose permease MAL31, EC 2.A.56.-.-
   H+ [extracellular space] + L-Malate [extracellular space] ⇌ H+ [cytosol] + L-Malate [cytosol]
   Genes: MBE6095828.1

50. iron (II) transport via diffusion (extracellular to periplasm)
   Fe2+ [cytosol] ⇌ Fe2+ [extracellular space]
   Genes: MBE6095747.1

51. Inorganic phosphate transporter, EC 2.A.20.-.-
   Phosphate [cytosol] + H+ [cytosol] → Phosphate [extracellular space] + H+ [extracellular space]
   Genes: MBE6094683.1

52. Gly-Try ABC transporters, EC 3.A.1.5.-
   Gly-Tyr [extracellular space] + H2O [cytosol] + ATP [cytosol] → ADP [cytosol] + Phosphate [cytosol] + H+ [cytosol] + Gly-Tyr [cytosol]
   Genes: MBE6095055.1 or MBE6094204.1 or MBE6095051.1

53. Proton sodium antiport
   H+ [cytosol] + Na+ [extracellular space] ⇌ H+ [extracellular space] + Na+ [cytosol]
   Genes: MBE6095626.1 or MBE6095626.1 or MBE6095170.1

54. cobalt (Co+2) transport via diffusion (extracellular to periplasm)
   Co2+ [cytosol] ⇌ Co2+ [extracellular space]
   Genes: MBE6094814.1

55. L-methionine S-oxide transport via ABC system
   L-Methionine S-oxide [extracellular space] + H2O [cytosol] + ATP [cytosol] → ADP [cytosol] + Phosphate [cytosol] + H+ [cytosol] + L-Methionine S-oxide [cytosol]
   Genes: (MBE6094147.1 or MBE6094955.1) and (MBE6094957.1 or MBE6094149.1)

56. Transport of a-ketoglutarate, extracellular, EC 2.A.1.6.-
   2-Oxoglutarate [extracellular space] + H+ [extracellular space] ⇌ 2-Oxoglutarate [cytosol] + H+ [cytosol]
   Genes: MBE6095828.1

57. Mercury (Hg+2) ABC transporter (periplasm)
   Hg2+ [cytosol] + H2O [cytosol] + ATP [cytosol] → Hg2+ [extracellular space] + ADP [cytosol] + Phosphate [cytosol] + H+ [cytosol]
   Genes: MBE6094297.1 or MBE6094283.1 or MBE6095050.1 or MBE6095383.1

58. oligopeptide-transporting ATPase, EC 3.6.3.23, 3.A.1.5.-
   Ala-Leu [extracellular space] + H2O [cytosol] + ATP [cytosol] → ADP [cytosol] + Phosphate [cytosol] + H+ [cytosol] + Ala-Leu [cytosol]
   Genes: MBE6095055.1 or MBE6094204.1 or MBE6095051.1

59. oligopeptide-transporting ATPase, EC 3.6.3.23
   gly-asp-L [extracellular space] + H2O [cytosol] + ATP [cytosol] → ADP [cytosol] + Phosphate [cytosol] + H+ [cytosol] + gly-asp-L [cytosol]
   Genes: MBE6095055.1 or MBE6094204.1 or MBE6095051.1

60. phosphate transport in/out via three Na+ symporter, EC 2.A.58.-.-
   Phosphate [extracellular space] + 3 Na+ [extracellular space] ⇌ Phosphate [cytosol] + 3 Na+ [cytosol]
   Genes: MBE6094193.1

61. cytochrome oxidase bd (menaquinol-8: 2 protons) (periplasm)
   0.5 O2 [cytosol] + 2 H+ [cytosol] + Menaquinol 8 [cytosol] → H2O [cytosol] + 2 H+ [extracellular space] + Menaquinone 8 [cytosol]
   Genes: MBE6094742.1

62. Dipeptide transport via ABC system (gly-pro-L), EC 3.A.1.5.-
   gly-pro-L [extracellular space] + H2O [cytosol] + ATP [cytosol] → ADP [cytosol] + Phosphate [cytosol] + H+ [cytosol] + gly-pro-L [cytosol]
   Genes: MBE6095055.1 or MBE6094204.1 or MBE6095051.1

63. Gly-Leu ABC transporters, EC 3.A.1.5.-
   Gly-Leu [extracellular space] + H2O [cytosol] + ATP [cytosol] → ADP [cytosol] + Phosphate [cytosol] + H+ [cytosol] + Gly-Leu [cytosol]
   Genes: MBE6095055.1 or MBE6094204.1 or MBE6095051.1

64. nonpolar-amino-acid-transporting ATPase, EC 3.6.3.22
   L-Isoleucine [extracellular space] + H2O [cytosol] + ATP [cytosol] → ADP [cytosol] + Phosphate [cytosol] + H+ [cytosol] + L-Isoleucine [cytosol]
   Genes: MBE6094153.1 or MBE6094152.1 or MBE6094155.1 or MBE6094154.1 or MBE6094151.1

65. Biotin ABC transporter
   BIOT [extracellular space] + H2O [cytosol] + ATP [cytosol] → BIOT [cytosol] + ADP [cytosol] + Phosphate [cytosol] + H+ [cytosol]
   Genes: MBE6095865.1 or MBE6096118.1

66. potassium transport out via proton antiport, EC 2.A.37.-.-
   H+ [extracellular space] + K+ [cytosol] ⇌ H+ [cytosol] + K+ [extracellular space]
   Genes: MBE6095858.1

67. Vitamin ABC transport
   Vitamin B12 [extracellular space] + H2O [cytosol] + ATP [cytosol] → Vitamin B12 [cytosol] + ADP [cytosol] + Phosphate [cytosol] + H+ [cytosol]
   Genes: MBE6094314.1

68. Dipeptide transport via ABC system (gly-glu)
   gly-glu-L [extracellular space] + H2O [cytosol] + ATP [cytosol] → ADP [cytosol] + Phosphate [cytosol] + H+ [cytosol] + gly-glu-L [cytosol]
   Genes: MBE6095055.1 or MBE6094204.1 or MBE6095051.1

69. oligopeptide-transporting ATPase, EC 3.6.3.23, 3.A.1.5.-
   Ala-Gln [extracellular space] + H2O [cytosol] + ATP [cytosol] → ADP [cytosol] + Phosphate [cytosol] + H+ [cytosol] + Ala-Gln [cytosol]
   Genes: MBE6095055.1 or MBE6094204.1 or MBE6095051.1

70. ATP phosphohydrolase (polar-amino-acid-importing), EC 3.6.3.21, 7.4.2.1
   L-Glutamine [extracellular space] + H2O [cytosol] + ATP [cytosol] → ADP [cytosol] + Phosphate [cytosol] + L-Glutamine [cytosol] + H+ [cytosol]
   Genes: MBE6093914.1

71. Dipeptide transport via ABC system (met-ala), EC 3.A.1.5.-
   met-L-ala-L [extracellular space] + H2O [cytosol] + ATP [cytosol] → ADP [cytosol] + Phosphate [cytosol] + H+ [cytosol] + met-L-ala-L [cytosol]
   Genes: MBE6095055.1 or MBE6094204.1 or MBE6095051.1

72. nonpolar-amino-acid-transporting ATPase, EC 3.6.3.22
   L-Valine [extracellular space] + H2O [cytosol] + ATP [cytosol] → ADP [cytosol] + Phosphate [cytosol] + H+ [cytosol] + L-Valine [cytosol]
   Genes: MBE6094153.1 or MBE6094152.1 or MBE6094155.1 or MBE6094154.1 or MBE6094151.1

73. Dipeptide transport via ABC system (gly-asn), EC 3.A.1.5.-
   gly-asn-L [extracellular space] + H2O [cytosol] + ATP [cytosol] → gly-asn-L [cytosol] + ADP [cytosol] + Phosphate [cytosol] + H+ [cytosol]
   Genes: MBE6095055.1 or MBE6094204.1 or MBE6095051.1

74. oligopeptide-transporting ATPase, EC 3.6.3.23, 3.A.1.5.-
   Ala-His [extracellular space] + H2O [cytosol] + ATP [cytosol] → ADP [cytosol] + Phosphate [cytosol] + H+ [cytosol] + Ala-His [cytosol]
   Genes: MBE6095055.1 or MBE6094204.1 or MBE6095051.1

75. Adenosylcobalamin transport via ABC system (periplasm), EC 3.6.3.33
   Calomide [extracellular space] + H2O [cytosol] + ATP [cytosol] → ADP [cytosol] + Phosphate [cytosol] + H+ [cytosol] + Calomide [cytosol]
   Genes: MBE6094314.1

76. D-alanyl-D-alanine (DalaDala) transport via ABC system (periplasm), EC 3.6.3.23
   Ala-Ala [extracellular space] + H2O [cytosol] + ATP [cytosol] → ADP [cytosol] + Phosphate [cytosol] + H+ [cytosol] + Ala-Ala [cytosol]
   Genes: MBE6095054.1 or MBE6095156.1 or MBE6095157.1 or MBE6095053.1

77. Chloride/proton antiport
   2 Cl- [extracellular space] + H+ [cytosol] ⇌ 2 Cl- [cytosol] + H+ [extracellular space]
   Genes: MBE6095874.1

78. TRANS-RXN-213.ce
   Oxalate [extracellular space] + Formate [cytosol] ⇌ Formate [extracellular space] + Oxalate [cytosol]
   Genes: MBE6094450.1

79. H2Ot5
   H2O [cytosol] → H2O [extracellular space]

80. ATP phosphohydrolase (ferric-ion-transporting), EC 3.6.3.30, 7.2.2.e
   fe3 [extracellular space] + H2O [cytosol] + ATP [cytosol] → fe3 [cytosol] + ADP [cytosol] + Phosphate [cytosol] + H+ [cytosol]

81. O2 transport via diffusion
   O2 [extracellular space] ⇌ O2 [cytosol]

82. CO2 transporter via diffusion
   CO2 [extracellular space] ⇌ CO2 [cytosol]

83. GTP transport via diffusion (extracellular to periplasm)
   GTP [extracellular space] → GTP [cytosol]

84. Transport of thymidine, extracellular
   H+ [extracellular space] + Thymidine [extracellular space] → H+ [cytosol] + Thymidine [cytosol]

85. NMN permease (periplasm)
   Nicotinamide ribonucleotide [extracellular space] → Nicotinamide ribonucleotide [cytosol]

86. Fatty acid (dodecanoate) transport via facilitated irreversible diffusion (extracellular to periplasm)
   ddca [extracellular space] → ddca [cytosol]

87. cytidine transport in via sodium symport
   Cytidine [extracellular space] + Na+ [extracellular space] → Cytidine [cytosol] + Na+ [cytosol]

88. Transport of deoxyadenosine, extracellular
   H+ [extracellular space] + Deoxyadenosine [extracellular space] → H+ [cytosol] + Deoxyadenosine [cytosol]

89. Dephospho-CoA transporter
   2 H+ [extracellular space] + Dephospho-CoA [extracellular space] → 2 H+ [cytosol] + Dephospho-CoA [cytosol]

90. ARGt2
   L-Arginine [extracellular space] + H+ [extracellular space] → L-Arginine [cytosol] + H+ [cytosol]

91. deoxyguanosine transport in via proton symport (periplasm)
   H+ [extracellular space] + Deoxyguanosine [extracellular space] → H+ [cytosol] + Deoxyguanosine [cytosol]

92. riboflavin transport in via proton symport
   H+ [extracellular space] + Riboflavin [extracellular space] → H+ [cytosol] + Riboflavin [cytosol]

93. Heme transport via ABC system
   H2O [cytosol] + ATP [cytosol] + Heme [extracellular space] → ADP [cytosol] + Phosphate [cytosol] + Heme [cytosol] + H+ [cytosol]

94. Thiamine transporter
   H+ [extracellular space] + Thiamin [extracellular space] → Thiamin [cytosol] + H+ [cytosol]

95. L-lysine transport in via proton symport (periplasm)
   L-Lysine [extracellular space] + H+ [extracellular space] → L-Lysine [cytosol] + H+ [cytosol]

96. NADP transporter
   NADP [extracellular space] → NADP [cytosol]

97. Tetradecanoate transport via proton symport
   H+ [extracellular space] + Myristic acid [extracellular space] → H+ [cytosol] + Myristic acid [cytosol]

98. manganese transport in via proton symport, EC 2.A.55.-.-
   Mn2+ [extracellular space] + H+ [extracellular space] → Mn2+ [cytosol] + H+ [cytosol]

99. folate transport via proton simport
   H+ [extracellular space] + Folate [extracellular space] → H+ [cytosol] + Folate [cytosol]

100. 1,2 diacylglycerol transport via flipping (periplasm to cytoplasm, n-C18:0)
   1,2-Diacyl-sn-glycerol dioctadecanoyl [extracellular space] → 1,2-Diacyl-sn-glycerol dioctadecanoyl [cytosol]

101. Reduced glutathione via ABC system (periplasm), EC 7.4.2.i
   H2O [cytosol] + ATP [cytosol] + GSH [extracellular space] → ADP [cytosol] + Phosphate [cytosol] + GSH [cytosol] + H+ [cytosol]

102. TRANS-RXNBWI-115525
   H+ [cytosol] + fe3 [extracellular space] → H+ [extracellular space] + fe3 [cytosol]

103. Copper transport via ABC system
   Cu2+ [extracellular space] + H2O [cytosol] + ATP [cytosol] → Cu2+ [cytosol] + ADP [cytosol] + Phosphate [cytosol] + H+ [cytosol]
   Genes: MBE6094297.1 or MBE6094283.1 or MBE6095050.1 or MBE6095383.1

104. Copper-transporting ATPase, EC 3.6.3.-, 3.6.3.4, 3.A.3.-.-
   H2O [cytosol] + ATP [cytosol] + Cu2+ [cytosol] → ADP [cytosol] + Phosphate [cytosol] + Cu2+ [extracellular space] + H+ [cytosol]
   Genes: MBE6094297.1 or MBE6094283.1 or MBE6095050.1 or MBE6095383.1

105. zinc transport via ABC system, EC 3.A.1.15.-, 7.2.2.s
   Zn2+ [extracellular space] + H2O [cytosol] + ATP [cytosol] → Zn2+ [cytosol] + ADP [cytosol] + Phosphate [cytosol] + H+ [cytosol]
   Genes: MBE6095530.1 or MBE6095531.1 or MBE6095529.1

106. ZN2t4
   Zn2+ [cytosol] + H+ [extracellular space] + K+ [extracellular space] ⇌ Zn2+ [extracellular space] + H+ [cytosol] + K+ [cytosol]
   Genes: MBE6094800.1

107. zinc (Zn+2) transport via diffusion (extracellular to periplasm)
   Zn2+ [cytosol] → Zn2+ [extracellular space]

108. magnesium transport in/out via permease (no H+), EC 1.A.35.-.-
   Mg [cytosol] ⇌ Mg [extracellular space]
   Genes: MBE6094814.1

109. Mg2+-importing ATPase, EC 3.6.3.2, 7.2.2.m
   H2O [cytosol] + ATP [cytosol] + Mg [extracellular space] → ADP [cytosol] + Phosphate [cytosol] + H+ [cytosol] + Mg [cytosol]

Subsystem: Transport